Path2Models BMID000000142127: Ubiquinone and other terpenoid-quinone biosynthesis
Organism: Tetrapisispora blattae (strain ATCC 34711 / CBS 6284 / DSM 70876 / NBRC 10599 / NRRL Y-10934 / UCD 77-7)
15 reactions and 7 genes.
The model assigns no subsystems; reactions are grouped by the KEGG pathway of their KEGG reaction, so a group may be only a fragment of its pathway. Arrows are two-way because the pipeline did not curate directions.

- S-adenosyl-L-homocysteine + 3-Polyprenyl-4-hydroxy-5-methoxybenzoate ⇌ S-adenosyl-L-methionine + 3-Polyprenyl-4,5-dihydroxybenzoate in the intracellular. S-adenosyl-L-methionine:3-Polyprenyl-4,5-dihydroxylate 5-O-methyltransferase (EC 2.1.1.114), encoded by COQ3.
- H(+) + S-adenosyl-L-homocysteine + 3-all-trans-hexaprenyl-4-hydroxy-5-methoxybenzoate ⇌ S-adenosyl-L-methionine + 3-all-trans-hexaprenyl-4,5-dihydroxybenzoate in the intracellular. S-adenosyl-L-methionine:3-hexaprenyl-4,5-dihydroxylate O-methyltransferase (EC 2.1.1.114), encoded by COQ3.
- S-adenosyl-L-homocysteine + 2-Polyprenyl-3-methyl-6-methoxy-1,4-benzoquinone ⇌ S-adenosyl-L-methionine + 2-Polyprenyl-6-methoxy-1,4-benzoquinone in the intracellular. R08774 (EC 2.1.1.201), encoded by COQ5.
- H2O + 2-Polyprenyl-6-methoxy-1,4-benzoquinone ⇌ dioxygen + 2-Polyprenyl-6-methoxyphenol in the intracellular. R08773 (EC 1.14.13.-), encoded by COQ6.
- H2O + 2-hexaprenyl-6-methoxy-1,4-benzoquinone ⇌ dioxygen + 2-hexaprenyl-6-methoxyphenol in the intracellular. R04982 (EC 1.14.13.-), encoded by COQ6.
- H2O + NADP(+) + 2-Polyprenyl-3-methyl-5-hydroxy-6-methoxy-1,4-benzoquinone ⇌ H(+) + dioxygen + NADPH + 2-Polyprenyl-3-methyl-6-methoxy-1,4-benzoquinone in the intracellular. R08775 (EC 1.14.13.-), encoded by CAT5.
- H(+) + H2O + NADP(+) + 2-Hexaprenyl-3-methyl-5-hydroxy-6-methoxy-1,4-benzoquinone ⇌ H(+) + dioxygen + NADPH + 2-Hexaprenyl-3-methyl-6-methoxy-1,4-benzoquinone in the intracellular. R04984 (EC 1.14.13.-), encoded by CAT5.
- H(+) + S-adenosyl-L-homocysteine + 2-Hexaprenyl-3-methyl-6-methoxy-1,4-benzoquinone ⇌ S-adenosyl-L-methionine + 2-hexaprenyl-6-methoxy-1,4-benzoquinone in the intracellular. R04983 (EC 2.1.1.201), encoded by COQ5.
- S-adenosyl-L-homocysteine + Ubiquinone ⇌ S-adenosyl-L-methionine + 2-Polyprenyl-3-methyl-5-hydroxy-6-methoxy-1,4-benzoquinone in the intracellular. R08781 (EC 2.1.1.114, 2.1.1.64), encoded by COQ3.
- Ubiquinone-6 + S-adenosyl-L-homocysteine ⇌ S-adenosyl-L-methionine + 2-Hexaprenyl-3-methyl-5-hydroxy-6-methoxy-1,4-benzoquinone in the intracellular. S-adenosyl-L-methionine:2-hexaprenyl-3-methyl-5-hydroxy-6-methoxy-1,4-benzoquinone 3-O-methyltransferase (EC 2.1.1.114), encoded by COQ3.
- H(+) + S-adenosyl-L-homocysteine + Ubiquinone-9 ⇌ S-adenosyl-L-methionine + 3-demethylubiquinone-9 in the intracellular. S-adenosyl-L-methionine:2-nonaprenyl-3-methyl-5-hydroxy-6-methoxy-1,4-benzoquinone 3-O-methyltransferase (EC 2.1.1.64), encoded by COQ3.
- 2-oxoglutarate + L-tyrosine zwitterion ⇌ 3-(4-hydroxyphenyl)pyruvate + L-glutamate in the intracellular. L-tyrosine:2-oxoglutarate aminotransferase (EC 2.6.1.1, 2.6.1.5, 2.6.1.57, 2.6.1.9), encoded by AAT2 or AAT1.
- H(+) + diphosphate(3-) + 4-Hydroxy-3-polyprenylbenzoate ⇌ 4-hydroxybenzoate + all-trans-Polyprenyl diphosphate in the intracellular. Polyisopentenylpyrolinate:4-hydroxybenzoate nonaprenyltransferase (EC 2.5.1.-, 2.5.1.39), encoded by COQ2.
- all-trans-Hexaprenyl diphosphate + 4-hydroxybenzoate ⇌ diphosphate(3-) + 3-hexaprenyl-4-hydroxybenzoate in the intracellular. R05616 (EC 2.5.1.-, 2.5.1.39), encoded by COQ2.
- H(+) + diphosphate(3-) + nonaprenyl-4-hydroxybenzoate ⇌ 4-hydroxybenzoate + Solanesyl diphosphate in the intracellular. solanesyl-diphosphate:4-hydroxybenzoate nonaprenyltransferase (EC 2.5.1.39), encoded by COQ2.